Reactions with no subsystem in Streptomyces coelicolor A3(2) (part 3 of 3)
Subsystem of iKS1317 (SysBioChalmers/Sco-GEM), a genome-scale metabolic model of Streptomyces coelicolor A3(2). It holds 310 reactions and 161 genes.

183. alpha-amylase (AAMYLe)
   1,4-alpha-D-glucan → Maltohexaose  (extracellular)
   Genes: SC10B7.21c [SCO2226]

184. Maltodextrin glucosidase (maltohexaose) (MLTG4e)
   H2O + Maltohexaose → D-Glucose + Maltopentaose  (extracellular)
   Genes: aml [SCO7019] or amlB [SCO7020]

185. Maltodextrin glucosidase (maltopentaose) (MLTG3e)
   H2O + Maltopentaose → D-Glucose + Maltotetraose  (extracellular)
   Genes: aml [SCO7019] or amlB [SCO7020]

186. Maltodextrin glucosidase (maltotetraose) (MLTG2e)
   H2O + Maltotetraose → D-Glucose + Maltotriose  (extracellular)
   Genes: aml [SCO7019] or amlB [SCO7020]

187. acyl-CoA dehydrogenase (Isobutiryl-CoA) (ACOAD9), EC 1.3.99.12
   Flavin adenine dinucleotide oxidized + Isobutyryl-CoA → 2-Methylprop-2-enoyl-CoA + Flavin adenine dinucleotide reduced  (cytoplasm)
   Genes: SCO2779

188. hydroxylated dihydrokalafungin dimerization (ACTS19)
   2 Hydroxylated dihydrokalafungin + Nicotinamide adenine dinucleotide → Actinorhodin + H+ + Nicotinamide adenine dinucleotide - reduced  (cytoplasm)
   KEGG R06697; MetaNetX MNXR110463

189. polyketide chain elongation 2 (ACTS3)
   Acetoacetyl-ACP (specific to actinorhodin PKS) + H+ + Malonyl-CoA → CO2 + Coenzyme A + 3,5-Dioxo-hexanoyl-[acp]  (cytoplasm)
   Genes: SCO5087 and SCO5088

190. polyketide chain elongation 3 (ACTS4)
   H+ + Malonyl-CoA + 3,5-Dioxo-hexanoyl-[acp] → CO2 + Coenzyme A + 3,5,7-Trioxo-octanoyl-[acp]  (cytoplasm)
   Genes: SCO5087 and SCO5088

191. polyketide chain elongation 4 (ACTS5)
   H+ + Malonyl-CoA + 3,5,7-Trioxo-octanoyl-[acp] → CO2 + Coenzyme A + 3,5,7,9-Tetraoxo-decanoyl-[acp]  (cytoplasm)
   Genes: SCO5087 and SCO5088

192. polyketide chain elongation 5 (ACTS6)
   H+ + Malonyl-CoA + 3,5,7,9-Tetraoxo-decanoyl-[acp] → CO2 + Coenzyme A + 3,5,7,9,11-Pentaoxo-dodecanoyl-[acp]  (cytoplasm)
   Genes: SCO5087 and SCO5088

193. polyketide chain elongation 6 (ACTS7)
   H+ + Malonyl-CoA + 3,5,7,9,11-Pentaoxo-dodecanoyl-[acp] → CO2 + Coenzyme A + 3,5,7,9,11,13-Hexaoxo-tetradecanoyl-[acp]  (cytoplasm)
   Genes: SCO5087 and SCO5088

194. polyketide chain elongation 7 (ACTS8)
   H+ + Malonyl-CoA + 3,5,7,9,11,13-Hexaoxo-tetradecanoyl-[acp] → CO2 + Coenzyme A + 3,5,7,9,11,13,15-Heptaoxo-hexadecanoyl-[acp]  (cytoplasm)
   Genes: SCO5087 and SCO5088

195. catalase (ALCD2s), EC 1.11.1.6
   Ethanol + Hydrogen peroxide → Acetaldehyde + 2 H2O  (cytoplasm)
   Genes: katA [SCO0379] or cpeB [SCO0560] or catB [SCO0666] or SC2G5.25c [SCO6204] or SCO7590

196. L-aspartate oxidase (ASPO), EC 1.4.3.16
   L-Aspartate + Flavin adenine dinucleotide oxidized → Flavin adenine dinucleotide reduced + Iminoaspartate  (cytoplasm)
   Genes: SCO3382

197. fatty-acyl-ACP hydrolase (CDAS10), EC 3.1.2.14
   H2O + Hexanoyl-ACP (n-C6:0ACP) → acyl carrier protein (specific to CDA) + H+ + Hexanoate (n-C6:0)  (cytoplasm)

198. fatty-acid-CoA ligase (hexanoate) (FACOAL60), EC 6.2.1.3
   ATP + Coenzyme A + Hexanoate (n-C6:0) → AMP + Hexanoyl-CoA (n-C6:0CoA) + Diphosphate  (cytoplasm)
   Genes: SC2G5.17 [SCO6196] or SC2G5.16 [SCO6195] or SC6G10.04 [SCO2131] or SCC24.15 [SCO2444] or SCC77.28c [SCO2561] or SCC46.05c [SCO2720] or SCE36.03 [SCO3436] or 2SC10A7.10 [SCO4006] or StBAC16H6.18c [SCO5983] or SC4B5.02c [SCO6552] or SC6F7.21 [SCO6968] or SC7A12.11 [SCO7244] or SCO4503 or SCO6790

199. acyl-CoA dehydrogenase (hexanoyl-CoA) (CDAS11)
   Hexanoyl-CoA (n-C6:0CoA) + O2 → Hydrogen peroxide + trans-Hex-2-enoyl-CoA  (cytoplasm)
   Genes: SCE29.16c [SCO3247]

200. hexenoyl-CoA monooxygenase (CDAS12)
   H+ + trans-Hex-2-enoyl-CoA + Nicotinamide adenine dinucleotide phosphate - reduced + O2 → trans-2,3-epoxyhexanoyl-CoA + H2O + Nicotinamide adenine dinucleotide phosphate  (cytoplasm)
   Genes: SCE29.14c [SCO3245]

201. calcium-dependent antibiotics non-ribosomal peptide synthetase (CDAS17)
   L-4-Hydroxyphenylglycine + L-Asparagine + 3 L-Aspartate + 11 ATP + trans-2,3-epoxyhexanoyl-CoA + Glycine + L-3-methylglutamic acid + L-Serine + L-Threonine + 2 L-Tryptophan → 11 AMP + calcium-dependent antibiotics intermediate 1 + Coenzyme A + 11 H+ + 11 Diphosphate  (cytoplasm)
   Genes: SCO3230 and SCO3231 and SCO3232

202. asparagine oxygenase (calcium-dependent antibiotics) (CDAS18)
   2-Oxoglutarate + calcium-dependent antibiotics intermediate 1 + O2 → calcium-dependent antibiotics intermediate 2 + CO2 + Succinate  (cytoplasm)
   Genes: SCE29.05c [SCO3236]

203. 3-hydroxyasparagine phosphotransferase (calcium-dependent antibiotics) (CDAS19)
   ATP + calcium-dependent antibiotics intermediate 2 → ADP + calcium-dependent antibiotics 2b + H+  (cytoplasm)
   Genes: SCE29.03 [SCO3234]

204. chorismate futalosine-lyase (CFL)
   chorismate + H+ + Inosine + Phosphoenolpyruvate → CO2 + futalosine + H2O + Phosphate + Pyruvate  (cytoplasm)
   Genes: SCD35.13 [SCO4506]

205. pyruvate dehydrogenase (acetyl-transferring) (PDH4), EC 1.2.4.1
   H+ + lipoamide + Pyruvate → S-Acetyldihydrolipoamide + CO2  (cytoplasm)
   Genes: SCO2183 or aceE [SCO2371] or aceE [SCO7124] or 2SCG18.16c [SCO1269] or 2SCG18.17c [SCO1270] or SCO3816 or SCO3817 or SCO3830 or SCO3831

206. ferricoelichelin reductase (COELICHELINR1)
   Flavin adenine dinucleotide reduced + 2 Ferricoelichelin → 2 Coelichelin (unloaded) + Flavin adenine dinucleotide oxidized + 2 Fe2+ + 2 H+  (cytoplasm)

207. ferricoelichelin reductase (COELICHELINR2)
   2 Ferricoelichelin + Reduced FMN → 2 Coelichelin (unloaded) + 2 Fe2+ + FMN + 2 H+  (cytoplasm)

208. ferricoelichelin reductase (COELICHELINR3)
   2 Ferricoelichelin + Reduced riboflavin → 2 Coelichelin (unloaded) + 2 Fe2+ + 2 H+ + Riboflavin  (cytoplasm)

209. coelichelin Fe-loading reaction (spontaneaous) (COELICHELINexs)
   Coelichelin (unloaded) + Fe3+ → Ferricoelichelin  (extracellular)
   Genes: none (spontaneous)

210. Cuprous Oxidase (Cu+1) (CU1O)
   4 Cu+ + 4 H+ + O2 → 4 Cu2+ + 2 H2O  (cytoplasm)
   Genes: (SCE36.06 [SCO3439] and SCE36.07 [SCO3440]) and SC4C6.22 [SCO6712]

211. 2-Deoxy-5-keto-D-gluconic acid 6-phosphate Dihydroxyacetone phosphate lyase (D5KGPA2)
   5-dehydro-2-deoxy-D-gluconate 6-phosphate → Glyceraldehyde 3-phosphate + Malonate semialdehyde  (cytoplasm)

212. 2-deoxy-D-gluconate 3-dehydrogenase (DGC2D), EC 1.1.1.125
   2-Deoxy-D-gluconate + Nicotinamide adenine dinucleotide → 2-Dehydro-3-deoxy-D-gluconate + H+ + Nicotinamide adenine dinucleotide - reduced  (cytoplasm)
   Genes: SCE65.12c [SCO3476]

213. de-hypoxanthine futalosine synthase (DHFUTALS)
   de-Hypoxanthine futalosine + Nicotinamide adenine dinucleotide → Cyclic de-hypoxanthine futalosine + H+ + Nicotinamide adenine dinucleotide - reduced  (cytoplasm)
   Genes: SCD16A.33c [SCO4550]

214. 1,4-dihydroxynaphthoate isomerization (hypothetical reaction) (DHNAI)
   1,4-Dihydroxy-6-naphthoate → 1,4-Dihydroxy-2-naphthoate  (cytoplasm)

215. 1,4-dihydroxy-2-naphthoate nonaprenyltransferase (DHNANT4)
   1,4-Dihydroxy-2-naphthoate + H+ + all-trans-Nonaprenyl diphosphate → Demethylmenaquinol + CO2 + Diphosphate  (cytoplasm)

216. UDP-glucose 4-epimerase (DTDPG4E), EC 5.1.3.2
   dTDPglucose ⇌ dTDP-galactose + H+  (cytoplasm)
   Genes: SCO2988 or SCO3137 or SCE68.24c [SCO3326] or SCH22A.17 [SCO3739]
   KEGG R02984; MetaNetX MNXR107867

217. Ectoine hydroxylase (ECTH)
   L-ectoine + H+ + Nicotinamide adenine dinucleotide - reduced + O2 → 5-hydroxyectoine + H2O + Nicotinamide adenine dinucleotide  (cytoplasm)
   Genes: SCI39.14 [SCO1867]

218. fatty-acid-CoA ligase (decanoate) (FACOAL100), EC 6.2.1.3
   ATP + Coenzyme A + Decanoate (n-C10:0) → AMP + Decanoyl-CoA (n-C10:0CoA) + Diphosphate  (cytoplasm)
   Genes: SC2G5.17 [SCO6196] or SC2G5.16 [SCO6195] or SC6G10.04 [SCO2131] or SCC24.15 [SCO2444] or SCC77.28c [SCO2561] or SCC46.05c [SCO2720] or SCE36.03 [SCO3436] or 2SC10A7.10 [SCO4006] or StBAC16H6.18c [SCO5983] or SC4B5.02c [SCO6552] or SC6F7.21 [SCO6968] or SC7A12.11 [SCO7244] or SCO4503 or SCO6790

219. fatty-acid-CoA ligase (dodecanoate) (FACOAL120), EC 6.2.1.3
   ATP + Coenzyme A + Dodecanoate (n-C12:0) → AMP + Dodecanoyl-CoA (n-C12:0CoA) + Diphosphate  (cytoplasm)
   Genes: SC2G5.17 [SCO6196] or SC2G5.16 [SCO6195] or SC6G10.04 [SCO2131] or SCC24.15 [SCO2444] or SCC77.28c [SCO2561] or SCC46.05c [SCO2720] or SCE36.03 [SCO3436] or 2SC10A7.10 [SCO4006] or StBAC16H6.18c [SCO5983] or SC4B5.02c [SCO6552] or SC6F7.21 [SCO6968] or SC7A12.11 [SCO7244] or SCO4503 or SCO6790

220. ferrioxamine B reductase (FEOXAMBR1)
   Flavin adenine dinucleotide reduced + 2 Ferrioxamine B → Flavin adenine dinucleotide oxidized + 2 Fe2+ + 2 Ferrioxamine B (unloaded) + 2 H+  (cytoplasm)

221. ferrioxamine B reductase (FEOXAMBR2)
   2 Ferrioxamine B + Reduced FMN → 2 Fe2+ + 2 Ferrioxamine B (unloaded) + FMN + 2 H+  (cytoplasm)

222. ferrioxamine B reductase (FEOXAMBR3)
   2 Ferrioxamine B + Reduced riboflavin → 2 Fe2+ + 2 Ferrioxamine B (unloaded) + 2 H+ + Riboflavin  (cytoplasm)

223. desferrioxamine B Fe-loading reaction (spontaneaous) (FEOXAMBexs)
   Fe3+ + Ferrioxamine B (unloaded) → Ferrioxamine B  (extracellular)
   Genes: none (spontaneous)

224. ferrioxamine E reductase (FEOXAMER1)
   Flavin adenine dinucleotide reduced + 2 Ferrioxamine E → Flavin adenine dinucleotide oxidized + 2 Fe2+ + 2 Ferrioxamine E (unloaded) + 2 H+  (cytoplasm)

225. ferrioxamine E reductase (FEOXAMER2)
   2 Ferrioxamine E + Reduced FMN → 2 Fe2+ + 2 Ferrioxamine E (unloaded) + FMN + 2 H+  (cytoplasm)

226. ferrioxamine E reductase (FEOXAMER3)
   2 Ferrioxamine E + Reduced riboflavin → 2 Fe2+ + 2 Ferrioxamine E (unloaded) + 2 H+ + Riboflavin  (cytoplasm)

227. desferrioxamine E Fe-loading reaction (spontaneaous) (FEOXAMEexs)
   Fe3+ + Ferrioxamine E (unloaded) → Ferrioxamine E  (extracellular)
   Genes: none (spontaneous)

228. Glutamate-1-semialdehyde 2,1-aminomutase (G5SAT), EC 5.4.3.8
   L-Glutamate 5-semialdehyde → 5-Amino-4-oxopentanoate  (cytoplasm)
   Genes: SCF62.27 [SCO0401] or SCO4469

229. beta-D-glucose-6-phosphate:NAD+ 1-oxidoreductase (G6PDH1b), EC 1.1.1.363
   beta-D-glucose-6-phosphate + Nicotinamide adenine dinucleotide ⇌ 6-phospho-D-glucono-1,5-lactone + H+ + Nicotinamide adenine dinucleotide - reduced  (cytoplasm)
   Genes: SCO1937 or SCO6661
   KEGG R10907; MetaNetX MNXR114219

230. guanylate kinase (GMP:dATP, irreversible) (GK2i), EC 2.7.4.8
   dATP + GMP → dADP + GDP  (cytoplasm)
   Genes: gmk [SCO1479]

231. Glycerophosphodiester phosphodiesterase (Glycerophosphoserine) (GPDDA3e), EC 3.1.4.46
   Glycerophosphoserine + H2O → Glycerol 3-phosphate + H+ + L-Serine  (extracellular)
   Genes: SCO1565 or SC3C9.03 [SCO1968] or SC5F1.04c [SCO7550]

232. Glycerophosphodiester phosphodiesterase (Glycerophosphoglycerol) (GPDDA4e), EC 3.1.4.46
   Glycerophosphoglycerol + H2O → Glycerol 3-phosphate + Glycerol + H+  (extracellular)
   Genes: SCO1565 or SC3C9.03 [SCO1968] or SC5F1.04c [SCO7550]

233. Glycerophosphodiester phosphodiesterase (Glycerophosphoinositol) (GPDDA5e), EC 3.1.4.44
   sn-Glycero-3-phospho-1-inositol + H2O → Glycerol 3-phosphate + H+ + myo-Inositol  (extracellular)
   Genes: SCO1565 or SC3C9.03 [SCO1968] or SC5F1.04c [SCO7550]
   Rhea 16504; KEGG R01193; MetaNetX MNXR68764

234. GTP cyclohydrolase III (2a5farapp) (GTPCIII2)
   GTP + 2 H2O → 2-Amino-5-formylamino-6-(5-phospho-D-ribosylamino)pyrimidin-4(3H)-one + H+ + Diphosphate  (cytoplasm)
   Genes: SCO6655

235. hydrogenobyrinic acid a,c-diamide synthase (glutamine-hydrolysing) (HBADAS), EC 6.3.5.9
   2 ATP + 2 L-Glutamine + H2O + Hydrogenobyrinate → 2 ADP + 2 L-Glutamate + 2 H+ + Hydrogenobyrinate a,c diamide + Diphosphate  (cytoplasm)
   Genes: cobB [SCO1852]

236. 4-hydroxyphenylglycine aminotransferase (CDAS15)
   4-Hydroxyphenylglyoxylate + L-Glutamate ⇌ L-4-Hydroxyphenylglycine + 2-Oxoglutarate  (cytoplasm)
   Genes: SCO3227

237. 2-Oxogluterate dehydrogenase (NADP via ferredoxin) (AKGDH2)
   2-Oxoglutarate + Coenzyme A + Nicotinamide adenine dinucleotide phosphate → CO2 + Nicotinamide adenine dinucleotide phosphate - reduced + Succinyl-CoA  (cytoplasm)
   Genes: ((SCD20.12c [SCO4594] and SCD20.13c [SCO4595]) or (SCAH10.34c [SCO6269] and SCAH10.35c [SCO6270])) and SCF15.02 [SCO0681]
   Rhea 21403; KEGG R00265; MetaNetX MNXR106444

238. glutamate-3-methyltransferase (CDAS16)
   5-Methyltetrahydrofolate + L-Glutamate → H+ + L-3-methylglutamic acid + 5,6,7,8-Tetrahydrofolate  (cytoplasm)
   Genes: SCE8.08c [SCO3215]

239. malonyl-[acyl-carrier protein]:L-glutamine amido-ligase (AMP-forming) (MACPAL)
   ATP + L-Glutamine + H2O + Malonyl-[acyl-carrier protein] ⇌ AMP + L-Glutamate + 2 H+ + Malonamoyl-[acyl-carrier protein] + Diphosphate  (cytoplasm)
   KEGG R11515; MetaNetX MNXR114809

240. UDP-N-acetylmuramoylalanine--D-glutamate ligase (UAMAGS2), EC 6.3.2.9
   ATP + L-Glutamate + UDP-N-acetylmuramoyl-L-alanine → ADP + H+ + Phosphate + UDP-N-acetylmuramoyl-L-alanyl-D-glutamate  (cytoplasm)
   Genes: murD [SCO2086]

241. trans-hexaprenyltranstransferase (HEPTT), EC 2.5.1.30
   all-trans-Heptaprenyl diphosphate + Isopentenyl diphosphate → all-trans-Octaprenyl diphosphate + Diphosphate  (cytoplasm)
   Genes: SCD20.01 [SCO4583]
   KEGG R05611; MetaNetX MNXR109713

242. trans-octaprenyltranstransferase (OCTTT), EC 2.5.1.11
   Isopentenyl diphosphate + all-trans-Octaprenyl diphosphate → all-trans-Nonaprenyl diphosphate + Diphosphate  (cytoplasm)
   Genes: SCD20.01 [SCO4583]
   Rhea 11327; KEGG R07267; MetaNetX MNXR110950

243. 1L-myo-inositol 2-Acetamido-2-deoxy-D-glucopyranoside synthesis (UDP-GlcNAc) (IACGAMS2)
   H2O + 1L-myo-Inositol 1-phosphate + UDP-N-acetyl-D-glucosamine → H+ + 1-O-[2-(Acetylamino)-2-deoxy-alpha-D-glucopyranosyl]-D-myo-Inositol + Phosphate + UDP  (cytoplasm)
   Genes: 2SCD46.18 [SCO4204]

244. D-lyxose ketol-isomerase (LYXE), EC 5.3.1.15
   L-Lyxose ⇌ D-Lyxose  (cytoplasm)

245. Malonyl-[ACP] methyltransferase (MALACPMT)
   S-Adenosyl-L-methionine + Malonyl-[acyl-carrier protein] → S-Adenosyl-L-homocysteine + Malonyl-[acyl-carrier protein] methyl ester  (cytoplasm)

246. 3-Oxo-glutaryl-[ACP] methyl ester synthase (OGMEACPS2)
   H+ + Malonyl-[acyl-carrier protein] + Malonyl-[acyl-carrier protein] methyl ester → acyl carrier protein + CO2 + 3-Oxo-glutaryl-[acyl-carrier protein] methyl ester  (cytoplasm)
   Genes: SCO0548 or SCO2390 or SCO1266 or SCO3248

247. murein crosslinking transpeptidase 1A:(A2pm->D-ala) (MCTP1A)
   two linked disacharide pentapeptide murein units (uncrosslinked, middle of chain) → D-Alanine + two disacharide linked murein units, pentapeptide crosslinked tetrapeptide (A2pm->D-ala) (middle of chain)  (cytoplasm)
   Genes: SCH69.17 [SCO3847] or SC6G9.32 [SCO5301] or SCO2608 or SCO2090

248. glycerol techoic acid synthesis (D-ala, n=25) (TECA2S)
   N-Acetyl-D-glucosamine + 25 D-Alanine + 25 ATP + 25 CDPglycerol + UDP-N-acetyl-D-mannosamine → 25 AMP + 25 CMP + glycerol teichoic acid (n=25), unlinked, D-ala substituted + 26 H+ + 25 Diphosphate + UDP  (cytoplasm)
   MetaNetX MNXR2994

249. murein crosslinking transpeptidase 1B:(A2pm->A2pm) (MCTP1B)
   two linked disacharide pentapeptide murein units (uncrosslinked, middle of chain) → D-Alanyl-D-alanine + two disacharide linked murein units, pentapeptide corsslinked tripeptide (A2pm->A2pm) (middle of chain)  (cytoplasm)
   Genes: SCH69.17 [SCO3847] or SC6G9.32 [SCO5301]

250. murein crosslinking transpeptidase 1A:(A2pm->D-ala) (MCTP2A)
   three linked disacharide pentapeptide murein units (uncrosslinked, middle of chain) → 2 D-Alanine + three disacharide linked murein units (pentapeptide crosslinked tetrapeptide (A2pm->D-ala) tetrapeptide corsslinked tetrapeptide (A2pm->D-ala)) (middle of chain)  (cytoplasm)
   Genes: SCH69.17 [SCO3847] or SC6G9.32 [SCO5301] or SCO2608 or SCO2090

251. murein D,D-carboxypeptidase (murein5px4px4p) (MDDCP2), EC 3.4.16.4
   H2O + three disacharide linked murein units (pentapeptide crosslinked tetrapeptide (A2pm->D-ala) tetrapeptide corsslinked tetrapeptide (A2pm->D-ala)) (middle of chain) → D-Alanine + three disacharide linked murein units (tetrapeptide crosslinked tetrapeptide (A2pm->D-ala) & tetrapeptide corsslinked tetrapeptide (A2pm->D-ala)) (middle of chain)  (cytoplasm)
   Genes: SCO2090 or SCO2608 or SCE9.15c [SCO3408] or SCO3811 or SCD6.17c [SCO4439] or SC5G8.15c [SCO4847] or SC9B2.18c [SCO6131] or SC4G1.16c [SCO7050] or SCBAC25F8.13c [SCO7521]

252. murein D,D-carboxypeptidase (murein5p5p) (MDDCP3), EC 3.4.16.4
   H2O + two linked disacharide pentapeptide murein units (uncrosslinked, middle of chain) → D-Alanine + two linked disacharide pentapeptide and tetrapeptide murein units (uncrosslinked, middle of chain)  (cytoplasm)
   Genes: SCO2090 or SCO2608 or SCE9.15c [SCO3408] or SCO3811 or SCD6.17c [SCO4439] or SC5G8.15c [SCO4847] or SC9B2.18c [SCO6131] or SC4G1.16c [SCO7050] or SCBAC25F8.13c [SCO7521]

253. murein D,D-carboxypeptidase (murein5p3p) (MDDCP5), EC 3.4.16.4
   H2O + two linked disacharide pentapeptide and tripeptide murein units (uncrosslinked, middle of chain) → D-Alanine + two linked disacharide tetrapeptide and tripeptide murein units (uncrosslinked, middle of chain)  (cytoplasm)
   Genes: SCO2090 or SCO2608 or SCE9.15c [SCO3408] or SCO3811 or SCD6.17c [SCO4439] or SC5G8.15c [SCO4847] or SC9B2.18c [SCO6131] or SC4G1.16c [SCO7050] or SCBAC25F8.13c [SCO7521]

254. (E)-4-hydroxy-3-methylbut-2-en-1-yl-diphosphate:oxidized flavodoxin oxidoreductase (MECDPDH5_2), EC 1.17.7.3
   Oxidized flavodoxin + 1-hydroxy-2-methyl-2-(E)-butenyl 4-diphosphate + H2O + H+ ⇌ 2-C-methyl-D-erythritol 2,4-cyclodiphosphate + Reduced flavodoxin  (cytoplasm)
   Genes: ispG [SCO5696] or ispG [SCO6767]
   KEGG R10859; MetaNetX MNXR114173

255. Maltodextrin glucosidase (maltoheptaose) (MLTG5e)
   H2O + Maltoheptaose → D-Glucose + Maltohexaose  (extracellular)
   Genes: aml [SCO7019] or amlB [SCO7020]

256. Aldehyde dehydrogenase (NAD+) (MMCOAL)
   ATP + Coenzyme A + Methylmalonate → AMP + (R)-Methylmalonyl-CoA + Diphosphate  (cytoplasm)
   Genes: SCC24.15 [SCO2444]
   KEGG R03383; MetaNetX MNXR108133

257. MMYSYN1
   Acetyl-CoA + malonyl-MmyA → CO2 + Coenzyme A + acetoacetyl-MmyA  (cytoplasm)
   Genes: SCP1233B

258. MMYSYN2
   acetoacetyl-MmyA + pentose intermediate → MmyA + butenolide intermediate  (cytoplasm)
   Genes: SCP1233

259. MMYSYN3
   butenolide intermediate → methylenomycin C  (cytoplasm)

260. MMSYNA
   methylenomycin C → methylenomycin A  (cytoplasm)

261. MMSYNB
   methylenomycin C → CO2 + methylenomycin B  (cytoplasm)
   Genes: none (spontaneous)

262. Nicotinate phosphoribosyltransferase (NCTPPRT), EC 2.4.2.11
   H+ + Nicotinate + 5-Phospho-alpha-D-ribose 1-diphosphate → Nicotinate D-ribonucleotide + Diphosphate  (cytoplasm)
   Genes: SCJ1.20 [SCO0171] or SCE19A.17 [SCO2917]
   MetaNetX MNXR3781

263. 5'-nucleotidase (dIMP) (NTD12e), EC 3.1.3.5
   dIMP + H2O → Deoxyinosine + Phosphate  (extracellular)
   Genes: SCD84.19 [SCO4152]

264. phosphoadenylyl-sulfate reductase (mycothiol) (PAPSR3), EC 1.8.4.8
   2 mycothiol (reduced) + 3'-Phosphoadenylyl sulfate → 2 H+ + Mycothione + Adenosine 3',5'-bisphosphate + Sulfite  (cytoplasm)
   Genes: SCO6100

265. Pyridoxal 5-phosphate synthase (PYDXPS)
   Dihydroxyacetone phosphate + L-Glutamine + D-Ribulose 5-phosphate → L-Glutamate + 3 H2O + H+ + Phosphate + Pyridoxal 5'-phosphate  (cytoplasm)
   Genes: SCL2.12c [SCO1522] and SCL2.13c [SCO1523]

266. L-prolyladenylate synthase (REDS28)
   ATP + H+ + L-Proline → Diphosphate + L-prolyl-AMP  (cytoplasm)
   Genes: SCO5891

267. L-prolyladenylate-PCP transaminoacylase (REDS29)
   peptidyl carrier protein (redO) + L-prolyl-AMP → AMP + H+ + L-prolyl-[peptidyl carrier protein] (redO)  (cytoplasm)
   Genes: SCO5889

268. L-prolyl-RedO oxidase (REDS30)
   2 Flavin adenine dinucleotide oxidized + L-prolyl-[peptidyl carrier protein] (redO) → 2 Flavin adenine dinucleotide reduced + H+ + L-pyrrolyl-[peptidyl carrier protein] (redO)  (cytoplasm)
   Genes: redW [SCO5879]

269. pyrrole-2-carboxyl intermediate transferase (REDS31)
   redX-ketoacyl synthases domain + L-pyrrolyl-[peptidyl carrier protein] (redO) → peptidyl carrier protein (redO) + L-pyrrolyl-redX-ketoacyl synthases domain  (cytoplasm)
   Genes: redX [SCO5878]

270. peptidyl-carrier-protein phosphodiesterase (redO) (PCPpdsredO), EC 3.1.4.14
   peptidyl carrier protein (redO) + H2O → Apo-[acyl-carrier-protein] + H+ + Pantetheine 4'-phosphate  (cytoplasm)
   Genes: SCJ4.27 [SCO0046]

271. peptidyl-carrier protein synthase (redO) (PCPSredO), EC 2.7.8.7
   Apo-[acyl-carrier-protein] + Coenzyme A → peptidyl carrier protein (redO) + H+ + Adenosine 3',5'-bisphosphate  (cytoplasm)
   Genes: SCO5883

272. beta-keto-beta-pyrrolyl-propanoyl-[acyl-carrier-protein] synthase (REDS33)
   H+ + Malonyl-[acyl-carrier protein] (specific to RED(redN)) + L-pyrrolyl-redX-ketoacyl synthases domain → redX-ketoacyl synthases domain + CO2 + beta-keto-beta-pyrrolyl-propanoyl-[acyl-carrier-protein] (redN)  (cytoplasm)
   Genes: redX [SCO5878] and SCO5890

273. L-serine acyltransferase/alpha-oxoamine synthase (REDS34)
   beta-keto-beta-pyrrolyl-propanoyl-[acyl-carrier-protein] (redN) + L-Serine → acyl carrier protein (specific to RED(redN)) + CO2 + H2O + 4-Hydroxy-2,2'-bipyrrole-5-methanol  (cytoplasm)
   Genes: SCO5890

274. 4-hydroxy-2,2'-bipyrrole-5-methanol methyltransferase (REDS35)
   S-Adenosyl-L-methionine + 4-Hydroxy-2,2'-bipyrrole-5-methanol → S-Adenosyl-L-homocysteine + H+ + 4-methoxy-2,2'-bipyrrole-5-methanol  (cytoplasm)
   Genes: SCO5895

275. 4-methoxy-2,2'-bipyrrole-5-methanol dehydrogenase (REDS36)
   4-methoxy-2,2'-bipyrrole-5-methanol + Nicotinamide adenine dinucleotide → H+ + 4-Methoxy-2,2'-bipyrrole-5-carbaldehyde + Nicotinamide adenine dinucleotide - reduced  (cytoplasm)

276. R11662 (PRODSYN)
   2-Methyl-3-n-amyl-pyrrole + ATP + 4-Methoxy-2,2'-bipyrrole-5-carbaldehyde → Prodigiosin + ADP + Phosphate  (cytoplasm)
   Genes: SCO5896
   KEGG R11662

277. undecylprodigiosin synthase (REDS37)
   ATP + H2O + 4-Methoxy-2,2'-bipyrrole-5-carbaldehyde + 2-Undecylpyrrole → AMP + 2 H+ + 2 Phosphate + undecylprodigiosin  (cytoplasm)
   Genes: SCO5896

278. 4-hydroxy-2,2'-bipyrrole-5-methanal:NAD+ oxidoreductase (REDS35b)
   4-Hydroxy-2,2'-bipyrrole-5-methanol + Nicotinamide adenine dinucleotide → H+ + 4-Hydroxy-2,2'-bipyrrole-5-carbaldehyde + Nicotinamide adenine dinucleotide - reduced  (cytoplasm)
   Genes: SCO5882
   KEGG R11669

279. ribonucleoside-diphosphate reductase (ADP) (mycothiol) (RNDR5), EC 1.17.4.1
   ADP + 2 mycothiol (reduced) → dADP + H2O + Mycothione  (cytoplasm)
   Genes: (SCO5225 and SCO5226) or nrdJ [SCO5805]

280. ribonucleoside-diphosphate reductase (GDP) (mycothiol) (RNDR6), EC 1.17.4.1
   GDP + 2 mycothiol (reduced) → dGDP + H2O + Mycothione  (cytoplasm)
   Genes: (SCO5225 and SCO5226) or nrdJ [SCO5805]

281. ribonucleoside-diphosphate reductase (CDP) (mycothiol) (RNDR7), EC 1.17.4.1
   CDP + 2 mycothiol (reduced) → dCDP + H2O + Mycothione  (cytoplasm)
   Genes: (SCO5225 and SCO5226) or nrdJ [SCO5805]

282. ribonucleoside-diphosphate reductase (UDP) (mycothiol) (RNDR8), EC 1.17.4.1
   2 mycothiol (reduced) + UDP → dUDP + H2O + Mycothione  (cytoplasm)
   Genes: (SCO5225 and SCO5226) or nrdJ [SCO5805]

283. D-sorbitol oxidase (SBTO)
   O2 + D-Sorbitol → D-Fructose + Hydrogen peroxide  (cytoplasm)
   Genes: aldo [SCO6147]

284. Triacylglycerol synthase (n-C12:0) (TAGS120), EC 2.3.1.20
   1,2-Diacyl-sn-glycerol (didodecanoyl, n-C12:0) + Dodecanoyl-[acyl-carrier protein] → acyl carrier protein + Triacylglycerol (tridodecanoyl, n-C12:0)  (cytoplasm)

285. Triacylglycerol synthase (n-C14:0) (TAGS140), EC 2.3.1.20
   1,2-Diacyl-sn-glycerol (ditetradecanoyl, n-C14:0) + Tetradecanoyl-[acp] → acyl carrier protein + Triacylglycerol (tritetradecanoyl, n-C14:0)  (cytoplasm)

286. Triacylglycerol synthase (n-C14:1) (TAGS141), EC 2.3.1.20
   1,2-Diacyl-sn-glycerol (ditetradec-7-enoyl, n-C14:1) + cis-tetradec-7-enoyl-[acyl-carrier protein] (n-C14:1) → acyl carrier protein + Triacylglycerol (tritetradec-7-enoyl, n-C14:1)  (cytoplasm)

287. Triacylglycerol synthase (n-C16:0) (TAGS160), EC 2.3.1.20
   1,2-Diacyl-sn-glycerol (dihexadecanoyl, n-C16:0) + Hexadecanoyl-[acp] → acyl carrier protein + Triacylglycerol (trihexadecanoyl, n-C16:0)  (cytoplasm)

288. Triacylglycerol synthase (n-C16:1) (TAGS161), EC 2.3.1.20
   1,2-Diacyl-sn-glycerol (dihexadec-9-enoyl, n-C16:1) + cis-hexadec-9-enoyl-[acyl-carrier protein] (n-C16:1) → acyl carrier protein + Triacylglycerol (trihexadec-9-enoyl, n-C16:1)  (cytoplasm)

289. Triacylglycerol synthase (n-C18:0) (TAGS180), EC 2.3.1.20
   1,2-Diacyl-sn-glycerol (dioctadecanoyl, n-C18:0) + Octadecanoyl-ACP (n-C18:0ACP) → acyl carrier protein + Triacylglycerol (trioctadecanoyl, n-C18:0)  (cytoplasm)

290. Triacylglycerol synthase (n-C18:1) (TAGS181), EC 2.3.1.20
   1,2-Diacyl-sn-glycerol (dioctadec-11-enoyl, n-C18:1) + cis-octadec-11-enoyl-[acyl-carrier protein] (n-C18:1) → acyl carrier protein + Triacylglycerol (trioctadec-11-enoyl, n-C18:1)  (cytoplasm)

291. glycerol teichoic acid synthesis (no sub, n=25) (TECA1S)
   N-Acetyl-D-glucosamine + 25 CDPglycerol + UDP-N-acetyl-D-mannosamine → 25 CMP + glycerol teichoic acid (n=25), unlinked, unsubstituted + 26 H+ + UDP  (cytoplasm)
   MetaNetX MNXR2985

292. glycerol teichoic acid synthesis (n=25, glucose sub) (TECA3S)
   N-Acetyl-D-glucosamine + 25 CDPglycerol + UDP-N-acetyl-D-mannosamine + 25 UDPglucose → 25 CMP + glycerol teichoic acid (n=25), unlinked, glucose substituted + 51 H+ + 26 UDP  (cytoplasm)
   MetaNetX MNXR2996

293. uroporphyrin-III methyltransferase (UPP3MT1), EC 2.1.1.107
   S-Adenosyl-L-methionine + Uroporphyrinogen I → S-Adenosyl-L-homocysteine + H+ + Precorrin 1  (cytoplasm)
   Genes: SCL11.09c [SCO1553] or SCE68.15c [SCO3317]

294. xylitol oxidase (XYLTO), EC 1.1.3.41
   O2 + Xylitol → Hydrogen peroxide + D-Xylulose  (cytoplasm)
   Genes: aldo [SCO6147]
   KEGG R07152; MetaNetX MNXR110851

295. L-aspartate oxidase (ASPO6_2), EC 1.4.3.16
   L-Aspartate + Menaquinone 9 → Iminoaspartate + Menaquinol 9  (cytoplasm)
   Genes: SCO3382

296. fumarate reductase (menaquione-9) (FRD8), EC 1.3.99.1
   Fumarate + Menaquinol 9 → Menaquinone 9 + Succinate  (cytoplasm)
   Genes: sdhA [SCO0923] and SCM10.10c [SCO0922] and SCM10.12c [SCO0924]

297. 4-hydroxymandelate oxidase (CDAS14b)
   (S)-4-Hydroxymandelate + Menaquinone 9 → 4-Hydroxyphenylglyoxylate + Menaquinol 9  (cytoplasm)
   Genes: SCE63.05 [SCO3228]

298. Butyryl-CoA dehydrogenase (IBCOAQ9R), EC 1.3.99.3
   Isobutyryl-CoA + Menaquinone 9 → 2-Methylprop-2-enoyl-CoA + Menaquinol 9  (cytoplasm)
   Genes: SCI30A.11 [SCO1690] or SCO2774 or SCO6787

299. L-Lactate dehydrogenase (menaquinone) (L_LACD4), EC 1.1.2.3
   L-Lactate + Menaquinone 9 → Menaquinol 9 + Pyruvate  (cytoplasm)
   Genes: SCF81.22 [SCO0763] or (SCF43A.05 [SCO0815] and SCF43A.06 [SCO0816] and SCF43A.07 [SCO0817])

300. Butyryl-CoA dehydrogenase (MBCOA3), EC 1.3.99.3
   Isovaleryl-CoA + Menaquinone 9 → 3-Methylbut-2-enoyl-CoA + Menaquinol 9  (cytoplasm)
   Genes: SCI30A.11 [SCO1690] or SCO2774 or SCO6787

301. Ubiquinol:ferricytochrome-c oxidoreductase (CYO1ab)
   2 Ferricytochrome c + ubiquinol-8 ⇌ 2 Ferrocytochrome c + Ubiquinone  (cytoplasm)
   Genes: SCO2150 and SCO2149 and (qcrB3 [SCO7236] or SCO2148 or SCO7120)
   KEGG R02161; MetaNetX MNXR107339

302. cytochrome aa3 oxidase (2 protons) (CYO2b), EC 1.9.3.1
   2 Ferrocytochrome c + 0.5 O2 → 2 Ferricytochrome c + H2O  (cytoplasm)
   Genes: SCC22.16c [SCO1934] and SCO2156 and (SCO7234 or SCO2155) and SCO2151 and SCC22.12 [SCO1930]
   KEGG R00081; MetaNetX MNXR106380

303. ATP:[L-glutamate:ammonia ligase (ADP-forming)] adenylyltransferase (GLUAAT), EC 2.7.7.42
   ATP + [L-Glutamate:ammonia ligase (ADP-forming)] → Adenylyl-[L-glutamate:ammonia ligase (ADP-forming)] + Diphosphate  (cytoplasm)
   Genes: SCO2234
   KEGG R03473; MetaNetX MNXR108195

304. [L-glutamate:ammonia ligase (ADP-forming)]-O4-(5'-adenylyl)-L-tyrosine:phosphate adenylyltransferase (GLUTPAT), EC 2.7.7.89
   Adenylyl-[L-glutamate:ammonia ligase (ADP-forming)] + Phosphate → ADP + [L-Glutamate:ammonia ligase (ADP-forming)]  (cytoplasm)
   Genes: SCO2234
   KEGG R03474; MetaNetX MNXR108196

305. acyl-[acyl-carrier-protein] synthetase  (n-C12:0) (REDS23), EC 6.2.1.20
   acyl carrier protein (specific to RED(redL)) + ATP + Dodecanoate (n-C12:0) → AMP + Dodecanoyl-ACP (n-C12:0ACP) (redL) + Diphosphate  (cytoplasm)
   Genes: SCO5892

306. 3-oxoacyl-[acyl-carrier-protein] synthase (n-C14:0) (REDS25), EC 2.3.1.179
   Dodecanoyl-ACP (n-C12:0ACP) (redL) + H+ + Malonyl-CoA → 3-Oxotetradecanoyl-[acyl-carrier protein] + CO2 + Coenzyme A  (cytoplasm)
   Genes: SCO5892

307. glycine acyltransferase/alpha-oxoamine synthase (REDS26)
   3-Oxotetradecanoyl-[acyl-carrier protein] + Glycine → acyl carrier protein (specific to RED(redL)) + CO2 + H2O + 4-Keto-2-undecylpyrroline  (cytoplasm)
   Genes: SCO5892

308. dodecanoyl imtermediate transferase (REDS24)
   acyl carrier protein (specific to RED(redL)) + Dodecanoyl-ACP (n-C12:0ACP) (redQ) → acyl carrier protein (specific to RED(redQ)) + Dodecanoyl-ACP (n-C12:0ACP) (redL)  (cytoplasm)
   Genes: SCO5892

309. 2-undecyl-4-pyrrolinone reductase/dehydratase (REDS27)
   H+ + Nicotinamide adenine dinucleotide - reduced + 4-Keto-2-undecylpyrroline → H2O + Nicotinamide adenine dinucleotide + 2-Undecylpyrrole  (cytoplasm)
   Genes: SCO5893

310. 4-keto-2-undecylpyrroline, NADPH: oxidoreductase (REDS27b)
   H+ + Nicotinamide adenine dinucleotide phosphate - reduced + 4-Keto-2-undecylpyrroline → H2O + Nicotinamide adenine dinucleotide phosphate + 2-Undecylpyrrole  (cytoplasm)
   Genes: SCO5893
   KEGG R11663